Porphyrin metabolism - Coxiella endosymbiont of Amblyomma sculptum
KEGG pathway cend00860
Organism: Coxiella endosymbiont of Amblyomma sculptum (Prokaryotes > Bacteria > other Gammaproteobacteria > Coxiella)
Derived from the reference map by orthology, which does not show that the pathway is active here.
Class: Metabolism > Metabolism of cofactors and vitamins

Reactions:
  L-Glutamate => L-Glutamyl-tRNA(Glu). tRNA(Glu) + L-Glutamate + ATP <=> L-Glutamyl-tRNA(Glu) + Diphosphate + AMP (R05578, EC 6.1.1.17). Catalysed by glutamyl-tRNA synthetase: EGQ50_01460.
  Heme => Heme O. Heme + H2O + trans,trans-Farnesyl diphosphate <=> Heme O + Diphosphate (R07411, EC 2.5.1.141). Catalysed by heme o synthase: EGQ50_02440.
